One subsystem of KBase model GCF_002211785.1, a genome-scale metabolic model of Francisella halioticida: 5 reactions and 4 genes.
The model file names no subsystems; reactions are grouped by the subsystem or pathway that their identifiers have in BiGG, VMH, KEGG or MetaCyc, so a group may be only a fragment of its pathway.

1. UTP:alpha-D-glucose-1-phosphate uridylyltransferase, EC 2.7.7.9
   UTP + Glucose-1-phosphate <-> PPi + UDP-glucose  (cytosol)
   Genes: CDV26_RS07555

2. D-Galacturonate aldose-ketose-isomerase, EC 5.3.1.12
   D-Galacturonate <-> D-Tagaturonate  (cytosol)
   Genes: CDV26_RS05300

3. D-Mannonate:NAD+ 5-oxidoreductase, EC 1.1.1.57
   NAD + D-Mannonate <-> NADH + H+ + D-Fructuronate  (cytosol)
   Genes: CDV26_RS05320

4. D-glucuronate aldose-ketose-isomerase, EC 5.3.1.12
   Glucuronate <-> D-Fructuronate  (cytosol)
   Genes: CDV26_RS05300

5. D-mannonate hydro-lyase, EC 4.2.1.8
   D-Mannonate -> H2O + 2-keto-3-deoxygluconate  (cytosol)
   Genes: CDV26_RS05315

Genes: CDV26_RS07555, CDV26_RS05300, CDV26_RS05320, CDV26_RS05315

Subsystem: Pentose and glucuronate interconversions